One subsystem of AGORA 1.03 Streptococcus agalactiae A909, a genome-scale metabolic model of Streptococcus agalactiae A909: 19 reactions and 25 genes.

1. acetate kinase, EC 2.7.2.1, 2.7.2.15
   acetate + ATP <-> Acetyl phosphate + ADP  (cytosol)
   Genes: g.352.peg.233

2. phosphotransacetylase, EC 2.3.1.8
   Acetyl-CoA + phosphate <-> Acetyl phosphate + CoA  (cytosol)
   Genes: g.352.peg.580

3. alcohol dehydrogenase (glycerol), EC 1.1.1.21, 1.1.1.72
   D-Glyceraldehyde + H+ + NADH <-> Glycerol + NAD+  (cytosol)
   Genes: g.352.peg.1601 or g.352.peg.1590 or g.352.peg.1629 or g.352.peg.1736

4. S lactate acetaldehyde lyase formate forming, irreversible
   (S)-lactate -> acetaldehyde + Formate  (cytosol)
   Genes: g.352.peg.1610

5. acetaldehyde dehydrogenase (acetylating), EC 1.2.1.10
   acetaldehyde + CoA + NAD+ <-> Acetyl-CoA + H+ + NADH  (cytosol)
   Genes: g.352.peg.1736

6. Acetyl-CoA:carbon-dioxide ligase (ADP-forming)
   Acetyl-CoA + Carboxybiotin-carboxyl-carrier protein -> Holocarboxylase (biotin covalent bound to Lys residue of apoC) + Malonyl-CoA  (cytosol)
   Genes: g.352.peg.1529 and g.352.peg.1777

7. L-Lactate dehydrogenase, irreversible
   2 Ferricytochrome c + (S)-lactate -> 2 Ferrocytochrome C + 2 H+ + pyruvate  (cytosol)
   Genes: g.352.peg.26 or g.352.peg.2030

8. D-Lactate Dehydrogenase, EC 1.1.1.28
   (R)-lactate + NAD+ <-> H+ + NADH + pyruvate  (cytosol)
   Genes: g.352.peg.1267 or g.352.peg.1267

9. pyruvate formate lyase, EC 2.3.1.54
   CoA + pyruvate -> Acetyl-CoA + Formate  (cytosol)
   Genes: (g.352.peg.96 or g.352.peg.1498) or (g.352.peg.1069 or g.352.peg.356)

10. L-Lactate dehydrogenase (ubiquinone), EC 1.1.2.3
   (S)-lactate + Ubiquinone-8 -> pyruvate + Ubiquinol-8  (cytosol)
   Genes: g.352.peg.2030 or g.352.peg.26

11. L-Lactate dehydrogenase (menaquinone), EC 1.1.2.3
   (S)-lactate + Menaquinone 8 -> Menaquinol 8 + pyruvate  (cytosol)
   Genes: g.352.peg.2030 or g.352.peg.26

12. Malic Enzyme (NADP), EC 1.1.1.40
   (S)-malate(2-) + NADP+ -> CO2 + NADPH + pyruvate  (cytosol)
   Genes: g.352.peg.838

13. phosphoenolpyruvate carboxylase, reversible
   H+ + Oxaloacetate + phosphate <-> CO2 + H2O + Phosphoenolpyruvate  (cytosol)
   Genes: g.352.peg.1754

14. Dihydroxyacetone phosphotransferase, EC 2.7.1.121
   glycerone + Phosphoenolpyruvate -> Dihydroxyacetone phosphate + pyruvate  (cytosol)
   Genes: g.352.peg.107 or g.352.peg.107 or g.352.peg.154 or g.352.peg.342

15. Pyrophosphate:acetate phosphotransferase
   acetate + Diphosphate -> Acetyl phosphate + phosphate  (cytosol)
   Genes: g.352.peg.1084 or g.352.peg.1764

16. D-Lactate dehydrogenase irreversible
   2 Ferricytochrome c + (R)-lactate -> 2 Ferrocytochrome C + 2 H+ + pyruvate  (cytosol)
   Genes: g.352.peg.1267

17. Hydroxyacylglutathione Hydrolase, EC 3.1.2.6
   H2O + (R)-S-lactoylglutathionate(1-) -> Reduced glutathione + H+ + (R)-lactate  (cytosol)
   Genes: g.352.peg.1840

18. Lactoylglutathione Lyase, EC 4.4.1.5
   Reduced glutathione + methylglyoxal -> (R)-S-lactoylglutathionate(1-)  (cytosol)
   Genes: g.352.peg.878

19. D-lactate dehydrogenase
   (R)-lactate + Ubiquinone-8 -> pyruvate + Ubiquinol-8  (cytosol)
   Genes: g.352.peg.1267

Subsystem: Pyruvate metabolism